Model Exported from COBRA Toolbox (emilpaulitz/PCM): photorespiration
Organism: an organism or community that the file does not name
27 reactions and 12 genes.

1. RuBisCO (RBO_h_EXP_1), EC 4.1.1.39
   O2, oxygen + Ribulose 1,5-bisphosphate + 3 rubisco carboxylation/oxygenation constraint -> 2 H+, proton + 3-Phosphoglycerate + 2-Phosphoglycolate  (chloroplast)
   Genes: ATZin9_CG10280 and ATZin9_1G59370

2. (S)-malate:NAD+ oxidoreductase (reversible) (R00342_REV), EC 1.1.1.37
   NADH + Oxaloacetate + H+, proton -> Malate + NAD+  (chloroplast)
   Genes: ATZin9_3G43100

3. (S)-malate:NAD+ oxidoreductase (R00342), EC 1.1.1.37
   Malate + NAD+ -> NADH + Oxaloacetate + H+, proton  (chloroplast)
   Genes: ATZin9_3G43100

4. dihydrolipoylprotein:NAD+ oxidoreductase (reversible) (R03815_REV), EC 1.8.1.4
   NADH + H+, proton + (R)-N6-lipoyl-L-lysyl-[protein] -> (R)-N6-dihydrolipoyl-L-lysyl-(protein) + NAD+  (chloroplast)

5. dihydrolipoylprotein:NAD+ oxidoreductase (R03815), EC 1.8.1.4
   (R)-N6-dihydrolipoyl-L-lysyl-(protein) + NAD+ -> NADH + H+, proton + (R)-N6-lipoyl-L-lysyl-[protein]  (chloroplast)

6. 2-phosphoglycolate phosphohydrolase (R01334), EC 3.1.3.18
   H2O, water + 2-Phosphoglycolate -> Orthophosphate + Glycolate  (chloroplast)
   Genes: ATZin9_5G36290

7. glycolate transporter (t_GA)
   Glycolate [chloroplast] -> Glycolate [cytosol] + photorespiration exchange constraint [chloroplast]

8. glycolate transporter (reversible) (t_GA_REV)
   Glycolate [cytosol] + photorespiration exchange constraint [chloroplast] -> Glycolate [chloroplast]

9. glycerate transporter (reversible) (t_Gl_REV)
   D-glycerate [cytosol] + photorespiration exchange constraint [chloroplast] -> Glycerate [chloroplast]

10. GCEA kinase (GCEAK_h), EC 2.7.1.31
   Adenosine 5-triphosphate + Glycerate -> Adenosine 5-diphosphate + H+, proton + 3-Phosphoglycerate  (chloroplast)
   Genes: ATZin9_1G71960

11. glycerate transporter (t_Gl)
   Glycerate [chloroplast] -> D-glycerate [cytosol] + photorespiration exchange constraint [chloroplast]

12. RuBisCO (RBO_h_EXP_10), EC 4.1.1.39
   O2, oxygen + Ribulose 1,5-bisphosphate + 3 rubisco carboxylation/oxygenation constraint -> 2 H+, proton + 3-Phosphoglycerate + 2-Phosphoglycolate  (chloroplast)
   Genes: ATZin9_CG10620 and ATZin9_5G37640

13. RuBisCO (RBO_h_EXP_11), EC 4.1.1.39
   O2, oxygen + Ribulose 1,5-bisphosphate + 3 rubisco carboxylation/oxygenation constraint -> 2 H+, proton + 3-Phosphoglycerate + 2-Phosphoglycolate  (chloroplast)
   Genes: ATZin9_CG10620 and ATZin9_5G37650

14. RuBisCO (RBO_h_EXP_12), EC 4.1.1.39
   O2, oxygen + Ribulose 1,5-bisphosphate + 3 rubisco carboxylation/oxygenation constraint -> 2 H+, proton + 3-Phosphoglycerate + 2-Phosphoglycolate  (chloroplast)
   Genes: ATZin9_CG10680 and ATZin9_5G37640

15. RuBisCO (RBO_h_EXP_13), EC 4.1.1.39
   O2, oxygen + Ribulose 1,5-bisphosphate + 3 rubisco carboxylation/oxygenation constraint -> 2 H+, proton + 3-Phosphoglycerate + 2-Phosphoglycolate  (chloroplast)
   Genes: ATZin9_CG10680 and ATZin9_5G37650

16. RuBisCO (RBO_h_EXP_14), EC 4.1.1.39
   O2, oxygen + Ribulose 1,5-bisphosphate + 3 rubisco carboxylation/oxygenation constraint -> 2 H+, proton + 3-Phosphoglycerate + 2-Phosphoglycolate  (chloroplast)
   Genes: ATZin9_CG10750 and ATZin9_5G37640

17. RuBisCO (RBO_h_EXP_15), EC 4.1.1.39
   O2, oxygen + Ribulose 1,5-bisphosphate + 3 rubisco carboxylation/oxygenation constraint -> 2 H+, proton + 3-Phosphoglycerate + 2-Phosphoglycolate  (chloroplast)
   Genes: ATZin9_CG10750 and ATZin9_5G37650

18. RuBisCO (RBO_h_EXP_2), EC 4.1.1.39
   O2, oxygen + Ribulose 1,5-bisphosphate + 3 rubisco carboxylation/oxygenation constraint -> 2 H+, proton + 3-Phosphoglycerate + 2-Phosphoglycolate  (chloroplast)
   Genes: ATZin9_CG10500 and ATZin9_1G59370

19. RuBisCO (RBO_h_EXP_3), EC 4.1.1.39
   O2, oxygen + Ribulose 1,5-bisphosphate + 3 rubisco carboxylation/oxygenation constraint -> 2 H+, proton + 3-Phosphoglycerate + 2-Phosphoglycolate  (chloroplast)
   Genes: ATZin9_CG10620 and ATZin9_1G59370

20. RuBisCO (RBO_h_EXP_4), EC 4.1.1.39
   O2, oxygen + Ribulose 1,5-bisphosphate + 3 rubisco carboxylation/oxygenation constraint -> 2 H+, proton + 3-Phosphoglycerate + 2-Phosphoglycolate  (chloroplast)
   Genes: ATZin9_CG10680 and ATZin9_1G59370

21. RuBisCO (RBO_h_EXP_5), EC 4.1.1.39
   O2, oxygen + Ribulose 1,5-bisphosphate + 3 rubisco carboxylation/oxygenation constraint -> 2 H+, proton + 3-Phosphoglycerate + 2-Phosphoglycolate  (chloroplast)
   Genes: ATZin9_CG10750 and ATZin9_1G59370

22. RuBisCO (RBO_h_EXP_6), EC 4.1.1.39
   O2, oxygen + Ribulose 1,5-bisphosphate + 3 rubisco carboxylation/oxygenation constraint -> 2 H+, proton + 3-Phosphoglycerate + 2-Phosphoglycolate  (chloroplast)
   Genes: ATZin9_CG10280 and ATZin9_5G37640

23. RuBisCO (RBO_h_EXP_7), EC 4.1.1.39
   O2, oxygen + Ribulose 1,5-bisphosphate + 3 rubisco carboxylation/oxygenation constraint -> 2 H+, proton + 3-Phosphoglycerate + 2-Phosphoglycolate  (chloroplast)
   Genes: ATZin9_CG10280 and ATZin9_5G37650

24. RuBisCO (RBO_h_EXP_8), EC 4.1.1.39
   O2, oxygen + Ribulose 1,5-bisphosphate + 3 rubisco carboxylation/oxygenation constraint -> 2 H+, proton + 3-Phosphoglycerate + 2-Phosphoglycolate  (chloroplast)
   Genes: ATZin9_CG10500 and ATZin9_5G37640

25. RuBisCO (RBO_h_EXP_9), EC 4.1.1.39
   O2, oxygen + Ribulose 1,5-bisphosphate + 3 rubisco carboxylation/oxygenation constraint -> 2 H+, proton + 3-Phosphoglycerate + 2-Phosphoglycolate  (chloroplast)
   Genes: ATZin9_CG10500 and ATZin9_5G37650

26. 5,10-Methylenetetrahydrofolate:glycine hydroxymethyltransferase (R00945), EC 2.1.2.1
   H2O, water + Glycine + 5,10-Methylenetetrahydrofolate -> 5,6,7,8-Tetrahydrofolate + Serine  (chloroplast)
   Genes: ATZin9_4G39920

27. 5,10-Methylenetetrahydrofolate:glycine hydroxymethyltransferase (reversible) (R00945_REV), EC 2.1.2.1
   5,6,7,8-Tetrahydrofolate + Serine -> H2O, water + Glycine + 5,10-Methylenetetrahydrofolate  (chloroplast)
   Genes: ATZin9_4G39920

Genes: ATZin9_1G71960, ATZin9_3G43100, ATZin9_4G39920, ATZin9_5G36290, ATZin9_CG10280, ATZin9_1G59370, ATZin9_CG10620, ATZin9_5G37640, ATZin9_5G37650, ATZin9_CG10680, ATZin9_CG10750, ATZin9_CG10500